Ubiquinone and other terpenoid-quinone biosynthesis in an organism or community that the file does not name
Subsystem of 1496.3129.PATRIC.KEGGprot.bhi (csbl/cdifficile_diet_interactions), a genome-scale metabolic model of an organism or community that the file does not name. It holds 15 reactions and 28 genes.
The model file names no subsystems; reactions are grouped by the subsystem or pathway that their identifiers have in BiGG, VMH, KEGG or MetaCyc, so a group may be only a fragment of its pathway.
Identifiers like cdf:CD630_13390 are KEGG genes, often of other species, which seem to stand in for this genome's matching genes.

1. Tyrosine Transaminase, EC 2.6.1.1, 2.6.1.5, 2.6.1.57
   L-Tyrosine + 2-Oxoglutarate <-> p-hydroxyphenylpyruvate + L-Glutamate  (cytosol)
   Genes: cdf:CD630_13390 or phar:NCTC13077_00461 or mdv:C5Q96_00430 or cdf:CD630_01070 or pdc:CDIF630_03092 or cdf:CD630_15490 or cdf:CD630_22000 or cdf:CD630_23820 or tep:TepRe1_2041

2. 4-Hydroxyphenylpyruvate-Dioxygenase-Rxn.E, EC 1.13.11.27
   O2 + p-hydroxyphenylpyruvate -> Homogentisate + CO2  (cytosol)
   Genes: eta:ETA_15010

3. R05614, EC 2.1.1.64
   2-Octaprenyl-3-methyl-5-hydroxy-6-methoxy-1,4-benzoquinone + S-Adenosyl-L-methionine <-> Ubiquinone-8 + S-Adenosyl-homocysteine + 3 H+  (cytosol)
   Genes: caci:CLOAM1842 or bsaf:BSL056_18985 or abao:BEQ56_10890 or dmz:X794_02625

4. S-Adenosyl-L-Methionine:3-(All-Trans-Octaprenyl)Benzene-1,2-Diol 2-O-Methyltransferase, EC 2.1.1.222
   2-Octaprenyl-6-hydroxyphenol + S-Adenosyl-L-methionine <-> 2-Octaprenyl-6-methoxyphenol + S-Adenosyl-homocysteine + H+  (cytosol)
   Genes: caci:CLOAM1842 or bsaf:BSL056_18985 or abao:BEQ56_10890 or dmz:X794_02625

5. S-Adenosyl-L-Methionine:3-Polyprenylcatechol 1-O-Methyltransferase;, EC 2.1.1.-, 2.1.1.222
   3-Polyprenylcatechol + S-Adenosyl-L-methionine <-> 2-Polyprenyl-6-methoxyphenol + S-Adenosyl-homocysteine + H+  (cytosol)
   Genes: caci:CLOAM1842 or bsaf:BSL056_18985 or abao:BEQ56_10890 or dmz:X794_02625

6. R08781, EC 2.1.1.114, 2.1.1.64
   2-Polyprenyl-3-methyl-5-hydroxy-6-methoxy-1,4-benzoquinone + S-Adenosyl-L-methionine <-> Q + S-Adenosyl-homocysteine  (cytosol)
   Genes: caci:CLOAM1842 or bsaf:BSL056_18985 or abao:BEQ56_10890 or dmz:X794_02625

7. R08774, EC 2.1.1.201
   2-Polyprenyl-6-methoxy-1,4-benzoquinone + S-Adenosyl-L-methionine <-> 2-Polyprenyl-3-methyl-6-methoxy-1,4-benzoquinone + S-Adenosyl-homocysteine + H+  (cytosol)
   Genes: abat:CFX1CAM_1193 or sali:L593_04045 or ppac:PAP_00210

8. S-Adenosyl-L-Methione:Demethylmenaquinone Methyltransferase, EC 2.1.1.163
   2dmmq7 + S-Adenosyl-L-methionine <-> S-Adenosyl-homocysteine + H+ + mql7  (cytosol)
   Genes: abat:CFX1CAM_1193 or sali:L593_04045 or ppac:PAP_00210

9. S-adenosyl-L-methione:demethylmenaquinol methyltransferase, EC 2.1.1.163
   Demethylmenaquinol + S-Adenosyl-L-methionine <-> S-Adenosyl-homocysteine + H+ + Menaquinol  (cytosol)
   Genes: abat:CFX1CAM_1193 or sali:L593_04045 or ppac:PAP_00210

10. Nadh:Menaquinone Oxidoreductase, EC 1.6.5.2
   mql7 + NADH + H+ <-> Menaquinol + NAD  (cytosol)
   Genes: mhi:Mhar_2273 or rpj:N234_36945 or dwd:DSCW_49790 or dat:HRM2_16600 or cdc:CD196_1330 or dto:TOL2_C35980 or cdf:CD630_08100 or bbp:BBPR_1114

11. RXN-2562, EC 2.1.1.95
   delta-Tocopherol + S-Adenosyl-L-methionine -> beta-Tocopherol + S-Adenosyl-homocysteine + H+  (cytosol)
   Genes: syp:SYNPCC7002_A1791 or plp:Ple7327_2620

12. S-adenosyl-L-methionine:gamma-tocopherol 5-O-methyltransferase, EC 2.1.1.95
   gamma-Tocopherol + S-Adenosyl-L-methionine -> Vitamin E + S-Adenosyl-homocysteine + H+  (cytosol)
   Genes: syp:SYNPCC7002_A1791 or plp:Ple7327_2620

13. rxn03397_c, EC 2.1.1.201
   2-Octaprenyl-6-methoxy-1,4-benzoquinone + S-Adenosyl-L-methionine -> 2-Octaprenyl-3-methyl-6-methoxy-1,4-benzoquinone + S-Adenosyl-homocysteine + H+  (cytosol)
   Genes: abat:CFX1CAM_1193 or sali:L593_04045 or ppac:PAP_00210

14. rxn04674, EC 2.1.1.163
   Demethylphylloquinone + S-Adenosyl-L-methionine -> Vitamin K1 + S-Adenosyl-homocysteine + H+  (cytosol)
   Genes: abat:CFX1CAM_1193 or sali:L593_04045 or ppac:PAP_00210

15. 4-hydroxy-3-polyprenylbenzoate carboxy-lyase, EC 4.1.1.-
   2-Polyprenylphenol + CO2 <-> 4-Hydroxy-3-polyprenylbenzoate + H+  (cytosol)
   Genes: din:Selin_2041